A KEGG organism pathway
Organism: Trichoderma reesei QM6a (Eukaryotes > Fungi > Ascomycetes > Sordariomycetes)
The steps and any description are KEGG's general ones. This genome's genes are matched to them by orthology.

[Reaction sequence 1]
(1) Carbamoyl phosphate + L-Ornithine => L-Citrulline. Carbamoyl phosphate + L-Ornithine <=> Orthophosphate + L-Citrulline (R01398, EC 2.1.3.3). Catalysed by ornithine carbamoyltransferase: TRIREDRAFT_73937.
(2) L-Citrulline + L-Aspartate => N-(L-Arginino)succinate. ATP + L-Citrulline + L-Aspartate <=> AMP + Diphosphate + N-(L-Arginino)succinate (R01954, EC 6.3.4.5). Catalysed by argininosuccinate synthase: TRIREDRAFT_72643, TRIREDRAFT_82619.
(3) N-(L-Arginino)succinate => L-Arginine + Fumarate. N-(L-Arginino)succinate <=> Fumarate + L-Arginine (R01086, EC 4.3.2.1). Catalysed by argininosuccinate lyase: TRIREDRAFT_80268.

[Reaction sequence 2 (genes listed for only part of it)]
(1) Ammonia => L-Glutamine. ATP + L-Glutamate + Ammonia <=> ADP + Orthophosphate + L-Glutamine (R00253, EC 6.3.1.2). Catalysed by glutamine synthetase: TRIREDRAFT_122811, TRIREDRAFT_80627.
(2) L-Glutamine => Carbamoyl phosphate. 2 ATP + L-Glutamine + HCO3- + H2O <=> 2 ADP + Orthophosphate + L-Glutamate + Carbamoyl phosphate (R00575, EC 6.3.5.5). Catalysed by carbamoyl-phosphate synthase large subunit: TRIREDRAFT_108459; carbamoyl-phosphate synthase small subunit: arg2 (TRIREDRAFT_122226); carbamoyl-phosphate synthase / aspartate carbamoyltransferase: TRIREDRAFT_55928.
(3) Carbamoyl phosphate => L-Citrulline. Reaction R01398 (TRIREDRAFT_73937), as in step 1 of reaction sequence 1.
(4) L-Citrulline => N-(L-Arginino)succinate. Reaction R01954 (TRIREDRAFT_72643, TRIREDRAFT_82619), as in step 2 of reaction sequence 1.
(5) N-(L-Arginino)succinate => L-Arginine. Reaction R01086 (TRIREDRAFT_80268), as in step 3 of reaction sequence 1.
(6) L-Arginine => CO2 + Ammonia. Reaction R13308. No gene is listed for this step.

[Reaction sequence 3 (genes listed for only part of it)]
(1) L-Glutamate => N-Acetyl-L-glutamate. Acetyl-CoA + L-Glutamate <=> CoA + N-Acetyl-L-glutamate (R00259, EC 2.3.1.1). Catalysed by amino-acid N-acetyltransferase: TRIREDRAFT_55123; glutamate N-acetyltransferase / amino-acid N-acetyltransferase: TRIREDRAFT_77242.
(2) N-Acetyl-L-glutamate => N-Acetyl-L-glutamate 5-phosphate. Reaction R02649. No gene is listed for this step.
(3) N-Acetyl-L-glutamate 5-phosphate => N-Acetyl-L-glutamate 5-semialdehyde. Reaction R03443. No gene is listed for this step.
(4) N-Acetyl-L-glutamate 5-semialdehyde => N-Acetylornithine. N-Acetylornithine + 2-Oxoglutarate <=> N-Acetyl-L-glutamate 5-semialdehyde + L-Glutamate (R02283, EC 2.6.1.11). Catalysed by acetylornithine aminotransferase: TRIREDRAFT_63180.
(5) N-Acetylornithine => L-Ornithine. N-Acetylornithine + H2O <=> Acetate + L-Ornithine (R00669, EC 3.5.1.16). Catalysed by acetylornithine deacetylase: TRIREDRAFT_40199. Alternatively: N-Acetylornithine + L-Glutamate <=> L-Ornithine + N-Acetyl-L-glutamate (R02282, EC 2.3.1.35). Catalysed by glutamate N-acetyltransferase / amino-acid N-acetyltransferase: TRIREDRAFT_77242.

[Further reactions]
  N-Acetyl-L-citrulline => L-Citrulline. N-Acetyl-L-citrulline + H2O <=> Acetate + L-Citrulline (R09107, EC 3.5.1.16). Catalysed by acetylornithine deacetylase: TRIREDRAFT_40199.
  L-Arginine => L-Ornithine + Urea. L-Arginine + H2O <=> L-Ornithine + Urea (R00551, EC 3.5.3.1). Catalysed by arginase: argi (TRIREDRAFT_123738).
  L-Glutamate <=> Ammonia. L-Glutamate + NAD+ + H2O <=> 2-Oxoglutarate + Ammonia + NADH + H+ (R00243, EC 1.4.1.2). Catalysed by glutamate dehydrogenase: TRIREDRAFT_120943.
  L-Glutamate <=> Ammonia. L-Glutamate + NADP+ + H2O <=> 2-Oxoglutarate + Ammonia + NADPH + H+ (R00248, EC 1.4.1.4). Catalysed by glutamate dehydrogenase (NADP+): TRIREDRAFT_73536.
  L-Glutamine => Ammonia. L-Glutamine + H2O <=> L-Glutamate + Ammonia (R00256, EC 6.3.5.5). Catalysed by carbamoyl-phosphate synthase large subunit: TRIREDRAFT_108459; carbamoyl-phosphate synthase small subunit: arg2; carbamoyl-phosphate synthase / aspartate carbamoyltransferase: TRIREDRAFT_55928.
  Urea => Ammonia + HCO3-. Urea + 2 H2O <=> HCO3- + 2 Ammonia (R13420, EC 3.5.1.5). Catalysed by urease: TRIREDRAFT_22705.
  2-Oxoglutarate => L-Glutamate. L-Alanine + 2-Oxoglutarate <=> Pyruvate + L-Glutamate (R00258, EC 2.6.1.2). Catalysed by alanine transaminase: TRIREDRAFT_109187.
  2-Oxoglutarate => L-Glutamate. L-Aspartate + 2-Oxoglutarate <=> Oxaloacetate + L-Glutamate (R00355, EC 2.6.1.1). Catalysed by aspartate aminotransferase, cytoplasmic: TRIREDRAFT_74725; aspartate aminotransferase, mitochondrial: TRIREDRAFT_5233.

[Compounds on the reference map, across all species]
CO2; Ammonia; L-Glutamate; 2-Oxoglutarate; L-Aspartate; L-Arginine; L-Glutamine; L-Ornithine; Urea; Fumarate; Carbamoyl phosphate; HCO3-; L-Citrulline; N-Acetylornithine; N-Acetyl-L-glutamate; Urea-1-carboxylate; N-Acetyl-L-glutamate 5-semialdehyde; N-(L-Arginino)succinate; N-Acetyl-L-glutamate 5-phosphate; N-Acetyl-L-citrulline; LysW-L-glutamate; LysW-L-glutamyl 5-phosphate; LysW-L-glutamate 5-semialdehyde; LysW-L-ornithine

Name of this pathway: Arginine biosynthesis - Trichoderma reesei QM6a
KEGG pathway tre00220
Class: Metabolism > Amino acid metabolism

[Modules complete in this genome]
  Arginine biosynthesis, ornithine => arginine (M00844)

[Related pathways]
  Citrate cycle (TCA cycle); Pyrimidine metabolism; Alanine, aspartate and glutamate metabolism; Arginine and proline metabolism; D-Amino acid metabolism; Nitrogen metabolism
